AGORA2 Helicobacter pylori BM013A: Tryptophan metabolism
Organism: Helicobacter pylori BM013A
9 reactions and 8 genes.
Reactions are grouped by the subsystem they have in other AGORA2 strains.

reaction | equation | compartment | EC | gene rule | PMID
Acetyl Coenzyme A C-Acetyltransferase | 2 Acetyl-CoA <=> Acetoacetyl-CoA + Coenzyme A | cytoplasm | 2.3.1.9 | Helicobacter_pylori_BM013A__.RAST.CDS.638 or Helicobacter_pylori_BM013A__.RAST.CDS.638 | -
anthranilate synthase | chorismate + L-glutamine => anthranilate + L-glutamate + proton + Pyruvate | cytoplasm | 4.1.3.27 | Helicobacter_pylori_BM013A__.RAST.CDS.1226 and Helicobacter_pylori_BM013A__.RAST.CDS.1227 | -
anthranilate phosphoribosyltransferase | anthranilate + 5-Phospho-alpha-D-ribose 1-diphosphate => Diphosphate + N-(5-Phospho-D-ribosyl)anthranilate | cytoplasm | 2.4.2.18 | Helicobacter_pylori_BM013A__.RAST.CDS.1225 | -
phosphoribosylanthranilate isomerase | N-(5-Phospho-D-ribosyl)anthranilate <=> 1-(2-Carboxyphenylamino)-1-deoxy-D-ribulose 5-phosphate | cytoplasm | 5.3.1.24 | Helicobacter_pylori_BM013A__.RAST.CDS.1224 | -
indole-3-glycerol-phosphate synthase | 1-(2-Carboxyphenylamino)-1-deoxy-D-ribulose 5-phosphate + proton => C-(3-Indolyl)-glycerol 3-phosphate + Carbon dioxide + Water | cytoplasm | 4.1.1.48 | Helicobacter_pylori_BM013A__.RAST.CDS.1224 or Helicobacter_pylori_BM013A__.RAST.CDS.278 | -
tryptophan synthase (indoleglycerol phosphate) | C-(3-Indolyl)-glycerol 3-phosphate + L-serine => Glyceraldehyde 3-phosphate + Water + L-tryptophan | cytoplasm | 4.2.1.20 | Helicobacter_pylori_BM013A__.RAST.CDS.1223 and Helicobacter_pylori_BM013A__.RAST.CDS.1222 | -
(1S,2R)-1-C-(indol-3-yl)glycerol 3-phosphate | C-(3-Indolyl)-glycerol 3-phosphate <=> Glyceraldehyde 3-phosphate + Indole | cytoplasm | 4.2.1.20 | Helicobacter_pylori_BM013A__.RAST.CDS.1223 and Helicobacter_pylori_BM013A__.RAST.CDS.1222 | -
tryptophan synthase (indole) | Indole + L-serine => Water + L-tryptophan | cytoplasm | 4.2.1.122, 4.2.1.20 | Helicobacter_pylori_BM013A__.RAST.CDS.1222 and Helicobacter_pylori_BM013A__.RAST.CDS.1223 | -
anthranilate synthase 2 | chorismate + Ammonium => anthranilate + Water + proton + Pyruvate | cytoplasm | 4.1.3.27 | Helicobacter_pylori_BM013A__.RAST.CDS.1226 and Helicobacter_pylori_BM013A__.RAST.CDS.1227 | -

Genes: Helicobacter_pylori_BM013A__.RAST.CDS.638, Helicobacter_pylori_BM013A__.RAST.CDS.1225, Helicobacter_pylori_BM013A__.RAST.CDS.1226, Helicobacter_pylori_BM013A__.RAST.CDS.1227, Helicobacter_pylori_BM013A__.RAST.CDS.1224, Helicobacter_pylori_BM013A__.RAST.CDS.278, Helicobacter_pylori_BM013A__.RAST.CDS.1223, Helicobacter_pylori_BM013A__.RAST.CDS.1222